iML976 (RamanLab/minRerouting): Murein Biosynthesis
Organism: Escherichia coli str. K-12 substr. MG1655
13 reactions and 12 genes.
The model file names no subsystems; reactions are grouped by the subsystem or pathway that their identifiers have in BiGG, VMH, KEGG or MetaCyc, so a group may be only a fragment of its pathway.

- H2O + Two disacharide linked murein units, pentapeptide crosslinked tetrapeptide (A2pm->D-ala) (middle of chain) => D-Alanine + Two disacharide linked murein units, tetrapeptide corsslinked tetrapeptide (A2pm->D-ala) (middle of chain) in the periplasm. Murein D,D-carboxypeptidase (murein5px4p) (periplasm) (EC 3.4.16.4), encoded by dacB or ampH.
- H2O + Three disacharide linked murein units (pentapeptide crosslinked tetrapeptide (A2pm->D-ala) tetrapeptide corsslinked tetrapeptide (A2pm->D-ala)) (middle of chain) => D-Alanine + Three disacharide linked murein units (tetrapeptide crosslinked tetrapeptide (A2pm->D-ala) & tetrapeptide corsslinked tetrapeptide (A2pm->D-ala)) (middle of chain) in the periplasm. Murein D,D-carboxypeptidase (murein5px4px4p) (periplasm) (EC 3.4.16.4), encoded by dacB or ampH.
- H2O + Two disacharide linked murein units, pentapeptide crosslinked tetrapeptide (A2pm->D-ala) (middle of chain) => D-Alanyl-D-alanine + Two disacharide linked murein units, tripeptide crosslinked tetrapeptide (A2pm->D-ala) (middle of chain) in the periplasm. Murein L,D-carboxypeptidase (murein5px4p) (periplasm) (EC 3.4.17.13), encoded by ldtD or ldtC or ldtE or ldtB.
- 2 Undecaprenyl-diphospho-N-acetylmuramoyl-(N-acetylglucosamine)-L-ala-D-glu-meso-2,6-diaminopimeloyl-D-ala-D-ala [cytosol] => 2 H+ [cytosol] + Two linked disacharide pentapeptide murein units (uncrosslinked, middle of chain) [periplasm] + 2 Undecaprenyl diphosphate [cytosol]. Murein polymerizing transglycosylase, encoded by (murJ and ftsW and mtgA) or (mrcA and murJ and ftsW) or (pbpC and murJ and ftsW) or (mrcB and murJ and ftsW).
- Two linked disacharide pentapeptide murein units (uncrosslinked, middle of chain) => D-Alanyl-D-alanine + Two disacharide linked murein units, pentapeptide corsslinked tripeptide (A2pm->A2pm) (middle of chain) in the periplasm. Murein crosslinking transpeptidase 1B:(A2pm->A2pm) (periplasm), encoded by ldtE or ldtD.
- H2O + Two disacharide linked murein units, pentapeptide corsslinked tripeptide (A2pm->A2pm) (middle of chain) => D-Alanyl-D-alanine + Two disacharide linked murein units, tripeptide crosslinked tripeptide (A2pm->A2pm) (middle of chain) in the periplasm. Murein L,D-carboxypeptidase (murein5px3p) (periplasm) (EC 3.4.17.13), encoded by ldtD or ldtC or ldtE or ldtB.
- H2O + Two linked disacharide pentapeptide murein units (uncrosslinked, middle of chain) => D-Alanine + Two linked disacharide pentapeptide and tetrapeptide murein units (uncrosslinked, middle of chain) in the periplasm. Murein D,D-carboxypeptidase (murein5p5p) (periplasm) (EC 3.4.16.4), encoded by dacB or ampH.
- H2O + Two linked disacharide pentapeptide and tetrapeptide murein units (uncrosslinked, middle of chain) => D-Alanine + Two linked disacharide tetrapeptide murein units (uncrosslinked, middle of chain) in the periplasm. Murein D,D-carboxypeptidase (murein5p4p) (periplasm) (EC 3.4.16.4), encoded by dacB or ampH.
- H2O + Two linked disacharide tetrapeptide murein units (uncrosslinked, middle of chain) => D-Alanine + Two linked disacharide tetrapeptide and tripeptide murein units (uncrosslinked, middle of chain) in the periplasm. Murein L,D-carboxypeptidase (murein4p4p) (periplasm) (EC 3.4.17.13), encoded by ldtD or ldtC or ldtE or ldtB.
- H2O + Two linked disacharide tetrapeptide and tripeptide murein units (uncrosslinked, middle of chain) => D-Alanine + Two linked disacharide tripeptide murein units (uncrosslinked, middle of chain) in the periplasm. Murein L,D-carboxypeptidase (murein4p3p) (periplasm) (EC 3.4.17.13), encoded by ldtC or ldtB or ldtE or ldtD.
- H2O + Two linked disacharide pentapeptide murein units (uncrosslinked, middle of chain) => D-Alanyl-D-alanine + Two linked disacharide pentapeptide and tripeptide murein units (uncrosslinked, middle of chain) in the periplasm. Murein L,D-carboxypeptidase (murein5p5p) (periplasm) (EC 3.4.17.13), encoded by ldtC or ldtE or ldtB or ldtD.
- H2O + Two linked disacharide pentapeptide and tripeptide murein units (uncrosslinked, middle of chain) => D-Alanine + Two linked disacharide tetrapeptide and tripeptide murein units (uncrosslinked, middle of chain) in the periplasm. Murein D,D-carboxypeptidase (murein5p3p) (periplasm) (EC 3.4.16.4), encoded by dacB or ampH.
- Two linked disacharide pentapeptide murein units (uncrosslinked, middle of chain) [periplasm] + Undecaprenyl-diphospho-N-acetylmuramoyl-(N-acetylglucosamine)-L-ala-D-glu-meso-2,6-diaminopimeloyl-D-ala-D-ala [cytosol] => H+ [cytosol] + Three linked disacharide pentapeptide murein units (uncrosslinked, middle of chain) [periplasm] + Undecaprenyl diphosphate [cytosol]. Murein polymerizing transglycosylase 2 (three linked units), encoded by (mrcB and murJ and ftsW) or (murJ and ftsW and mtgA) or (mrcA and murJ and ftsW) or (pbpC and murJ and ftsW).